Nitrogen metabolism in an organism or community that the file does not name
Subsystem of SRR9205633.asm1 (Gibbons-Lab/2021_microbiome_course_data), a genome-scale metabolic model of an organism or community that the file does not name. It holds 11 reactions and 9 genes.
The model file names no subsystems; reactions are grouped by the subsystem or pathway that their identifiers have in BiGG, VMH, KEGG or MetaCyc, so a group may be only a fragment of its pathway.

reaction | equation | compartment | EC | gene rule | PMID
AGMDA: Agmatine deaminase | Agmatine + H2O → N-Carbamoylputrescine + Ammonium | cytosol | 3.5.3.12 | k141_14_311 | -
CBPAH: N-carbamoylputrescine amidohydrolase | N-Carbamoylputrescine + 2 H2O + H+ → Bicarbonate + Ammonium + Putrescine | cytosol | - | k141_14_312 | -
ALLTN: Allantoinase | Allantoin + H2O → Allantoate + H+ | cytosol | 3.5.2.5 | k141_36_204 | -
GDH1: Glutamate dehydrogenase (NAD) | L-Glutamate + H2O + NAD+ ⇌ 2-Oxoglutarate + 2 H+ + NADH + Ammonia | cytosol | 1.4.1.2, 1.4.1.3, 1.4.1.4 | k141_54_159 | -
GLYCL_2: Glycine cleavage system, cytosol | CO2 + 5,10-Methylenetetrahydrofolate + NADH + Ammonium → Glycine + NAD+ + 5,6,7,8-Tetrahydrofolate | cytosol | 1.4.4.2, 1.8.1.4, 2.1.2.10 | k141_43_150 | -
NHFRBO: NADH:flavorubredoxin oxidoreductase | H+ + NADH + 2 Nitric oxide → H2O + Nitrous oxide + NAD+ | cytosol | 1.7.1.14 | k141_10_120 | -
N2OR: Nitrous oxide reductase (nadh) | H+ + Nitrous oxide + NADH → H2O + Nitrogen + NAD+ | cytosol | 1.7.99.6 | k141_15_144 | -
NTRIR2y: Nitrite Reductase (NADPH) | 5 H+ + 3 NADPH + Nitrite → 2 H2O + 3 NADP+ + Ammonium | cytosol | 1.7.1.4 | k141_27_300 | -
NTRIR3pp: Nitrite Reductase (Ubiquinole-8, periplasm) | 2 H+ [periplasm] + Nitrite [periplasm] + 3 Ubiquinol-8 [cytosol] → 2 H2O [periplasm] + Ammonium [periplasm] + 3 Ubiquinone-8 [cytosol] | several | - | k141_27_165 | -
NTRIR4pp: Nitrite Reductase (Menaquinole-8, periplasm) | 2 H+ [periplasm] + 3 Menaquinol 8 [cytosol] + Nitrite [periplasm] → 2 H2O [periplasm] + 3 Menaquinone 8 [cytosol] + Ammonium [periplasm] | several | - | k141_27_165 | -
UGLYCH: Ureidoglycolate hydrolase | H2O + 2 H+ + (-)-Ureidoglycolate → CO2 + Glyoxylate + 2 Ammonium | cytosol | 3.5.1.116, 3.5.3.19 | - | -